Pentose phosphate pathway in Staphylococcus aureus M1462
Subsystem of AGORA2 Staphylococcus aureus M1462, a genome-scale metabolic model of Staphylococcus aureus M1462, version 2.01. It holds 20 reactions and 19 genes.

1. Deoxyribokinase (DRBK), EC 2.7.1.15
   ATP + 2-deoxy-D-ribose => 2-deoxy-D-ribose 5-phosphate(2-) + ADP + H+  (cytosol)
   Genes: U99_RS05095
   Rhea 30874; KEGG R02750; MetaNetX MNXR97781

2. 2-Deoxy-D-ribose-5-phosphate acetaldehyde-lyase (DRPAr), EC 4.1.2.4
   2-deoxy-D-ribose 5-phosphate(2-) <=> Acetaldehyde + Glyceraldehyde 3-phosphate  (cytosol)
   Genes: U99_RS14655 or U99_RS04485
   MetaNetX MNXR50871

3. Transaldolase (TALA), EC 2.2.1.2
   Glyceraldehyde 3-phosphate + Sedoheptulose 7-phosphate <=> D-Erythrose 4-phosphate + D-Fructose 6-phosphate  (cytosol)
   Genes: 1158495.3.1803_41.peg
   KEGG R01827; MetaNetX MNXR104715

4. Sedoheptulose 1,7-bisphosphate D-glyceraldehyde-3-phosphate-lyase (FBA3), EC 4.1.2.13
   Sedoheptulose 1,7-bisphosphate <=> Dihydroxyacetone phosphate + D-Erythrose 4-phosphate  (cytosol)
   Genes: U99_RS14595 or U99_RS17005
   MetaNetX MNXR2186

5. Transketolase (TKT2), EC 2.2.1.1
   D-Erythrose 4-phosphate + D-xylulose 5-phosphate(2-) <=> D-Fructose 6-phosphate + Glyceraldehyde 3-phosphate  (cytosol)
   Genes: 1158495.3.1238_42.peg
   KEGG R01830; MetaNetX MNXR104869

6. Transketolase (TKT1), EC 2.2.1.1
   alpha-D-Ribose 5-phosphate + D-xylulose 5-phosphate(2-) <=> Glyceraldehyde 3-phosphate + Sedoheptulose 7-phosphate  (cytosol)
   Genes: 1158495.3.1238_42.peg
   MetaNetX MNXR104868

7. ATPSedoheptulose 7-phosphate 1-phosphotransferase (PFK_3), EC 2.7.1.11
   ATP + Sedoheptulose 7-phosphate => ADP + H+ + Sedoheptulose 1,7-bisphosphate  (cytosol)
   Genes: U99_RS12685
   MetaNetX MNXR4174

8. 2-Deoxy-D-Ribose 1-Phosphate 1, 5-Phosphomutase Ec:5.4.2.7 (r0570)
   2-Deoxy-D-ribose 1-phosphate <=> 2-deoxy-D-ribose 5-phosphate(2-)  (cytosol)
   Genes: U99_RS04490
   MetaNetX MNXR4396

9. glucose 6-phosphate dehydrogenase (G6PDH2)
   D-Glucose 6-phosphate + NADP+ => 6-phospho-D-glucono-1,5-lactone + H+ + NADPH  (cytosol)
   Genes: U99_RS11795

10. 6-Phosphogluconolactonase (PGL), EC 3.1.1.31
   6-phospho-D-glucono-1,5-lactone + H2O => 6-Phospho-D-gluconate + H+  (cytosol)
   Genes: 1158495.3.1944_32.peg
   Rhea 12559; KEGG R02035; MetaNetX MNXR102539

11. Phosphogluconate Dehydrogenase (GND), EC 1.1.1.351, 1.1.1.44
   6-Phospho-D-gluconate + NADP+ => CO2 + NADPH + D-ribulose 5-phosphate(2-)  (cytosol)
   Genes: 1158495.3.1545_18.peg
   Rhea 10119; KEGG R01528; MetaNetX MNXR100389

12. Ribulose 5-Phosphate 3-Epimerase (RPE), EC 5.1.3.1
   D-ribulose 5-phosphate(2-) <=> D-xylulose 5-phosphate(2-)  (cytosol)
   Genes: U99_RS10935
   KEGG R01529; MetaNetX MNXR104083

13. Ribose-5-Phosphate Isomerase (RPI), EC 5.3.1.6
   alpha-D-Ribose 5-phosphate <=> D-ribulose 5-phosphate(2-)  (cytosol)
   Genes: U99_RS15680
   MetaNetX MNXR104084

14. gluconokinase (GNK), EC 2.7.1.12
   ATP + D-gluconate => 6-Phospho-D-gluconate + ADP + H+  (cytosol)
   Genes: U99_RS16505
   Rhea 19436; KEGG R01737; MetaNetX MNXR100390

15. Phosphopentomutase (PPM), EC 5.4.2.-, 5.4.2.2, 5.4.2.7
   alpha-D-Ribose 1-phosphate <=> alpha-D-Ribose 5-phosphate  (cytosol)
   Genes: U99_RS04490
   MetaNetX MNXR103115

16. Phosphoribosylpyrophosphate Synthetase (PRPPS), EC 2.7.6.1
   ATP + alpha-D-Ribose 5-phosphate <=> AMP + H+ + 5-Phospho-alpha-D-ribose 1-diphosphate  (cytosol)
   Genes: U99_RS06325
   MetaNetX MNXR103215

17. Ribokinase (RBK), EC 2.7.1.15
   ATP + D-ribose => ADP + H+ + alpha-D-Ribose 5-phosphate  (cytosol)
   Genes: U99_RS05095
   MetaNetX MNXR103431

18. D-Ribulokinase (RBK_D), EC 2.7.1.47
   ATP + D-ribulose => ADP + H+ + D-ribulose 5-phosphate(2-)  (cytosol)
   Genes: U99_RS06730

19. L-ribulokinase (L-ribulose) (RBK_L1), EC 2.7.1.16
   ATP + L-Ribulose => ADP + H+ + L-Ribulose 5-phosphate  (cytosol)
   Genes: U99_RS06730
   MetaNetX MNXR5448

20. Xylitol Dehydrogenase (D-Xyulose-Forming) (XYLTD_Dr), EC 1.1.1.9
   NAD+ + xylitol <=> H+ + NADH + D-xylulose  (cytosol)
   Genes: U99_RS05035 or U99_RS05015
   MetaNetX MNXR84426